A KEGG organism pathway
Organism: Flavobacterium columnare (Prokaryotes > Bacteria > Bacteroidota > Flavobacterium)
Derived from the reference map by orthology, which does not show that the pathway is active here.

Reaction sequence 1
1. Acetyl-CoA + Oxaloacetate <=> Citrate. Citrate + CoA <=> Acetyl-CoA + H2O + Oxaloacetate (R00351, EC 2.3.3.1). Catalysed by citrate synthase: FCOL_03580.
2. Citrate => Isocitrate. Citrate <=> cis-Aconitate + H2O (R01325, EC 4.2.1.3). Catalysed by aconitate hydratase 2 / 2-methylisocitrate dehydratase: FCOL_04650. Then: Isocitrate <=> cis-Aconitate + H2O (R01900, EC 4.2.1.3). Catalysed by aconitate hydratase 2 / 2-methylisocitrate dehydratase: FCOL_04650. Alternatively: Citrate <=> Isocitrate (R01324, EC 4.2.1.3). Catalysed by aconitate hydratase 2 / 2-methylisocitrate dehydratase: FCOL_04650.
3. Isocitrate => 2-Oxoglutarate. Isocitrate + NADP+ <=> Oxalosuccinate + NADPH + H+ (R01899, EC 1.1.1.42). Catalysed by isocitrate dehydrogenase: FCOL_12465. Then: Oxalosuccinate <=> 2-Oxoglutarate + CO2 (R00268, EC 1.1.1.42). Catalysed by isocitrate dehydrogenase: FCOL_12465. Alternatively: Isocitrate + NADP+ <=> 2-Oxoglutarate + CO2 + NADPH + H+ (R00267, EC 1.1.1.42). Catalysed by isocitrate dehydrogenase: FCOL_12465.
4. 2-Oxoglutarate + Enzyme N6-(lipoyl)lysine => [Dihydrolipoyllysine-residue succinyltransferase] S-succinyldihydrolipoyllysine. 2-Oxoglutarate + Thiamin diphosphate <=> 3-Carboxy-1-hydroxypropyl-ThPP + CO2 (R00621, EC 1.2.4.2). Catalysed by 2-oxoglutarate dehydrogenase E1 component: sucA (FCOL_09585). Then: 3-Carboxy-1-hydroxypropyl-ThPP + Enzyme N6-(lipoyl)lysine <=> [Dihydrolipoyllysine-residue succinyltransferase] S-succinyldihydrolipoyllysine + Thiamin diphosphate (R03316, EC 1.2.4.2). Catalysed by 2-oxoglutarate dehydrogenase E1 component: sucA. Alternatively: 2-Oxoglutarate + Enzyme N6-(lipoyl)lysine <=> [Dihydrolipoyllysine-residue succinyltransferase] S-succinyldihydrolipoyllysine + CO2 (R01700, EC 1.2.4.2). Catalysed by 2-oxoglutarate dehydrogenase E1 component: sucA.
5. [Dihydrolipoyllysine-residue succinyltransferase] S-succinyldihydrolipoyllysine => Succinyl-CoA + Enzyme N6-(dihydrolipoyl)lysine. Succinyl-CoA + Enzyme N6-(dihydrolipoyl)lysine <=> CoA + [Dihydrolipoyllysine-residue succinyltransferase] S-succinyldihydrolipoyllysine (R02570, EC 2.3.1.61). Catalysed by 2-oxoglutarate dehydrogenase E2 component (dihydrolipoamide succinyltransferase): FCOL_09580, FCOL_12100.
6. Enzyme N6-(dihydrolipoyl)lysine => Enzyme N6-(lipoyl)lysine. Enzyme N6-(dihydrolipoyl)lysine + NAD+ <=> Enzyme N6-(lipoyl)lysine + NADH + H+ (R07618, EC 1.8.1.4). Catalysed by dihydrolipoyl dehydrogenase: FCOL_00910, FCOL_01135.
7. Succinyl-CoA <=> Succinate. ATP + Succinate + CoA <=> ADP + Orthophosphate + Succinyl-CoA (R00405, EC 6.2.1.5). Catalysed by succinyl-CoA synthetase alpha subunit: FCOL_00280; succinyl-CoA synthetase beta subunit: sucC (FCOL_00945).
8. Succinate <=> Fumarate. Quinone + Succinate <=> Hydroquinone + Fumarate (R02164, EC 1.3.5.1). Catalysed by succinate dehydrogenase flavoprotein subunit: sdhA (FCOL_09145); succinate dehydrogenase iron-sulfur subunit: FCOL_09150; succinate dehydrogenase cytochrome b subunit: FCOL_09140.
9. Fumarate <=> (S)-Malate. (S)-Malate <=> Fumarate + H2O (R01082, EC 4.2.1.2). Catalysed by fumarate hydratase, class I: FCOL_08285.
10. (S)-Malate => Oxaloacetate. (S)-Malate + NAD+ <=> Oxaloacetate + NADH + H+ (R00342, EC 1.1.1.37). Catalysed by malate dehydrogenase: FCOL_06830. Alternatively: (S)-Malate + Quinone <=> Oxaloacetate + Hydroquinone (R00361, EC 1.1.5.4). Catalysed by malate dehydrogenase (quinone): FCOL_06155.

Reaction sequence 2
1. Glycerone phosphate <=> D-Glyceraldehyde 3-phosphate. D-Glyceraldehyde 3-phosphate <=> Glycerone phosphate (R01015, EC 5.3.1.1). Catalysed by triosephosphate isomerase (TIM): tpiA (FCOL_07535).
2. D-Glyceraldehyde 3-phosphate <=> 3-Phospho-D-glyceroyl phosphate. D-Glyceraldehyde 3-phosphate + Orthophosphate + NAD+ <=> 3-Phospho-D-glyceroyl phosphate + NADH + H+ (R01061, EC 1.2.1.12). Catalysed by glyceraldehyde 3-phosphate dehydrogenase (phosphorylating): FCOL_01080, FCOL_04715, FCOL_06660.
3. 3-Phospho-D-glyceroyl phosphate <=> 3-Phospho-D-glycerate. ATP + 3-Phospho-D-glycerate <=> ADP + 3-Phospho-D-glyceroyl phosphate (R01512, EC 2.7.2.3). Catalysed by phosphoglycerate kinase: pgk (FCOL_08870).
4. 3-Phospho-D-glycerate <=> 2-Phospho-D-glycerate. 2-Phospho-D-glycerate <=> 3-Phospho-D-glycerate (R01518, EC 5.4.2.12). Catalysed by 2,3-bisphosphoglycerate-independent phosphoglycerate mutase: FCOL_03305.
5. 2-Phospho-D-glycerate <=> Phosphoenolpyruvate. 2-Phospho-D-glycerate <=> Phosphoenolpyruvate + H2O (R00658, EC 4.2.1.11). Catalysed by enolase 1/2/3: eno (FCOL_10935).
6. Phosphoenolpyruvate => Pyruvate. ATP + Pyruvate <=> ADP + Phosphoenolpyruvate (R00200, EC 2.7.1.40). Catalysed by pyruvate kinase: FCOL_13330.

Reaction sequence 3
1. Glycine + Lipoylprotein <=> [Protein]-S8-aminomethyldihydrolipoyllysine + CO2 (R03425, EC 1.4.4.2). Catalysed by glycine cleavage system P protein (glycine dehydrogenase): FCOL_11390.
2. [Protein]-S8-aminomethyldihydrolipoyllysine + Tetrahydrofolate <=> Dihydrolipoylprotein + 5,10-Methylenetetrahydrofolate + Ammonia (R04125, EC 2.1.2.10). Catalysed by glycine cleavage system T protein (aminomethyltransferase): gcvT (FCOL_00780).
3. Dihydrolipoylprotein => Lipoylprotein. Dihydrolipoylprotein + NAD+ <=> Lipoylprotein + NADH + H+ (R03815, EC 1.8.1.4). Catalysed by dihydrolipoyl dehydrogenase: FCOL_00910, FCOL_01135.
4. From the substrate of step 2: Glycine + Tetrahydrofolate => Ammonia + 5,10-Methylenetetrahydrofolate. Glycine + Tetrahydrofolate + NAD+ <=> 5,10-Methylenetetrahydrofolate + Ammonia + CO2 + NADH + H+ (R01221, EC 1.4.1.27). Catalysed by glycine cleavage system P protein (glycine dehydrogenase): FCOL_11390; dihydrolipoyl dehydrogenase: FCOL_00910, FCOL_01135; glycine cleavage system T protein (aminomethyltransferase): gcvT; glycine cleavage system H protein: FCOL_10335.

Reaction sequence 4 (genes listed for only part of it)
1. CO2 + D-Ribulose 1,5-bisphosphate => 3-Phospho-D-glycerate. Reaction R00024. No gene is listed for this step.
2. 3-Phospho-D-glycerate <=> 3-Phospho-D-glyceroyl phosphate. Reaction R01512 (pgk), as in step 3 of reaction sequence 2.
3. 3-Phospho-D-glyceroyl phosphate <=> D-Glyceraldehyde 3-phosphate. Reaction R01061 (FCOL_01080, FCOL_04715, FCOL_06660), as in step 2 of reaction sequence 2.
4. D-Glyceraldehyde 3-phosphate <=> Glycerone phosphate. Reaction R01015 (tpiA), as in step 1 of reaction sequence 2.
5. D-Glyceraldehyde 3-phosphate + Glycerone phosphate <=> D-Fructose 1,6-bisphosphate. D-Fructose 1,6-bisphosphate <=> Glycerone phosphate + D-Glyceraldehyde 3-phosphate (R01068, EC 4.1.2.13). Catalysed by fructose-bisphosphate aldolase, class II: FCOL_04135.
6. D-Fructose 1,6-bisphosphate => D-Fructose 6-phosphate. D-Fructose 1,6-bisphosphate + H2O <=> D-Fructose 6-phosphate + Orthophosphate (R00762, EC 3.1.3.11). Catalysed by fructose-1,6-bisphosphatase I: FCOL_04350.
7. D-Fructose 6-phosphate + D-Glyceraldehyde 3-phosphate <=> D-Erythrose 4-phosphate + D-Xylulose 5-phosphate (R01067, EC 2.2.1.1). Catalysed by transketolase: FCOL_00615, FCOL_00620.
8. D-Erythrose 4-phosphate + Glycerone phosphate => Sedoheptulose 1,7-bisphosphate. Sedoheptulose 1,7-bisphosphate <=> Glycerone phosphate + D-Erythrose 4-phosphate (R01829, EC 4.1.2.13). Catalysed by fructose-bisphosphate aldolase, class II: FCOL_04135.
9. From the product of step 7: D-Erythrose 4-phosphate + D-Fructose 6-phosphate <=> Sedoheptulose 7-phosphate + D-Glyceraldehyde 3-phosphate. Reaction R08575. No gene is listed for this step.
10. From the product of step 8: Sedoheptulose 1,7-bisphosphate => Sedoheptulose 7-phosphate. Reaction R01845. No gene is listed for this step.
11. Sedoheptulose 7-phosphate + D-Glyceraldehyde 3-phosphate <=> D-Ribose 5-phosphate + D-Xylulose 5-phosphate (R01641, EC 2.2.1.1). Catalysed by transketolase: FCOL_00615, FCOL_00620.
12. D-Ribose 5-phosphate <=> D-Ribulose 5-phosphate (R01056, EC 5.3.1.6). Catalysed by ribose 5-phosphate isomerase B: FCOL_08740.
13. From the product of step 11: D-Xylulose 5-phosphate <=> D-Ribulose 5-phosphate. D-Ribulose 5-phosphate <=> D-Xylulose 5-phosphate (R01529, EC 5.1.3.1). Catalysed by ribulose-phosphate 3-epimerase: FCOL_01665.
14. D-Ribulose 5-phosphate => D-Ribulose 1,5-bisphosphate. Reaction R01523. No gene is listed for this step.

Reaction sequence 5 (genes listed for only part of it)
1. alpha-D-Glucose => alpha-D-Glucose 6-phosphate. Reaction R01786 or R02189 or R09085. No gene is listed for this step.
2. alpha-D-Glucose 6-phosphate <=> D-Fructose 6-phosphate (R13199, EC 5.3.1.9). Catalysed by glucose-6-phosphate isomerase: pgi (FCOL_09980).
3. D-Fructose 6-phosphate => D-Fructose 1,6-bisphosphate. ATP + D-Fructose 6-phosphate <=> ADP + D-Fructose 1,6-bisphosphate (R00756, EC 2.7.1.11). Catalysed by 6-phosphofructokinase 1: FCOL_06665.
4. D-Fructose 1,6-bisphosphate <=> Glycerone phosphate + D-Glyceraldehyde 3-phosphate. Reaction R01068 (FCOL_04135), as in step 5 of reaction sequence 4.
5. Glycerone phosphate <=> D-Glyceraldehyde 3-phosphate. Reaction R01015 (tpiA), as in step 1 of reaction sequence 2.
6. D-Glyceraldehyde 3-phosphate <=> 3-Phospho-D-glyceroyl phosphate. Reaction R01061 (FCOL_01080, FCOL_04715, FCOL_06660), as in step 2 of reaction sequence 2.
7. 3-Phospho-D-glyceroyl phosphate <=> 3-Phospho-D-glycerate. Reaction R01512 (pgk), as in step 3 of reaction sequence 2.
8. 3-Phospho-D-glycerate <=> 2-Phospho-D-glycerate. Reaction R01518 (FCOL_03305), as in step 4 of reaction sequence 2.
9. 2-Phospho-D-glycerate <=> Phosphoenolpyruvate. Reaction R00658 (eno), as in step 5 of reaction sequence 2.
10. Phosphoenolpyruvate => Pyruvate. Reaction R00200 (FCOL_13330), as in step 6 of reaction sequence 2.

Reaction sequence 6 (genes listed for only part of it)
1. 3-Phospho-D-glycerate => 3-Phosphonooxypyruvate. 3-Phospho-D-glycerate + NAD+ <=> 3-Phosphonooxypyruvate + NADH + H+ (R01513, EC 1.1.1.95). Catalysed by D-3-phosphoglycerate dehydrogenase / 2-oxoglutarate reductase: FCOL_01470, FCOL_09550, FCOL_11540.
2. 3-Phosphonooxypyruvate => O-Phospho-L-serine. O-Phospho-L-serine + 2-Oxoglutarate <=> 3-Phosphonooxypyruvate + L-Glutamate (R04173, EC 2.6.1.52). Catalysed by phosphoserine aminotransferase: FCOL_01475.
3. O-Phospho-L-serine => L-Serine. Reaction R00582. No gene is listed for this step.

Reaction sequence 7 (genes listed for only part of it)
1. Propanoyl-CoA => (S)-Methylmalonyl-CoA. Reaction R01859. No gene is listed for this step.
2. (S)-Methylmalonyl-CoA => (R)-Methylmalonyl-CoA. (R)-Methylmalonyl-CoA <=> (S)-Methylmalonyl-CoA (R02765, EC 5.1.99.1). Catalysed by methylmalonyl-CoA/ethylmalonyl-CoA epimerase: FCOL_10080.
3. (R)-Methylmalonyl-CoA <=> Succinyl-CoA (R00833, EC 5.4.99.2). Catalysed by methylmalonyl-CoA mutase: FCOL_07555, FCOL_07560.

Further reactions
* Acetyl-CoA => Malonyl-CoA. ATP + Acetyl-CoA + HCO3- <=> ADP + Orthophosphate + Malonyl-CoA (R00742, EC 6.4.1.2). Catalysed by acetyl-CoA carboxylase, biotin carboxylase subunit: FCOL_08100; acetyl-CoA carboxylase carboxyl transferase subunit alpha: FCOL_00640; acetyl-CoA carboxylase carboxyl transferase subunit beta: FCOL_04140; acetyl-CoA carboxylase biotin carboxyl carrier protein: FCOL_08105.
* Crotonoyl-CoA <=> (S)-3-Hydroxybutanoyl-CoA. (S)-3-Hydroxybutanoyl-CoA <=> Crotonoyl-CoA + H2O (R03026, EC 4.2.1.150). Catalysed by short-chain-enoyl-CoA hydratase: FCOL_09450.
* (S)-3-Hydroxybutanoyl-CoA <=> Acetoacetyl-CoA. (S)-3-Hydroxybutanoyl-CoA + NAD+ <=> Acetoacetyl-CoA + NADH + H+ (R01975, EC 1.1.1.35). Catalysed by 3-hydroxyacyl-CoA dehydrogenase: FCOL_05850.
* Acetoacetyl-CoA <=> Acetyl-CoA. 2 Acetyl-CoA <=> CoA + Acetoacetyl-CoA (R00238, EC 2.3.1.9). Catalysed by acetyl-CoA C-acetyltransferase: FCOL_06405.
* (2S)-Ethylmalonyl-CoA <=> (2R)-Ethylmalonyl-CoA (R09979, EC 5.1.99.1). Catalysed by methylmalonyl-CoA/ethylmalonyl-CoA epimerase: FCOL_10080.
* Hydrogen peroxide => Oxygen. 2 Hydrogen peroxide <=> Oxygen + 2 H2O (R00009, EC 1.11.1.6). Catalysed by catalase: FCOL_02720, FCOL_02725.
* Glycine => L-Serine. 5,10-Methylenetetrahydrofolate + Glycine + H2O <=> Tetrahydrofolate + L-Serine (R00945, EC 2.1.2.1). Catalysed by glycine hydroxymethyltransferase: glyA (FCOL_05710).
* Acetate => Acetyl-CoA. ATP + Acetate + CoA <=> AMP + Diphosphate + Acetyl-CoA (R00235, EC 6.2.1.1). Catalysed by acetyl-CoA synthetase: FCOL_02160.
* 10-Formyltetrahydrofolate => 5,10-Methenyltetrahydrofolate. 5,10-Methenyltetrahydrofolate + H2O <=> 10-Formyltetrahydrofolate + H+ (R01655, EC 3.5.4.9). Catalysed by methylenetetrahydrofolate dehydrogenase (NADP+) / methenyltetrahydrofolate cyclohydrolase: FCOL_05995.
* 5,10-Methenyltetrahydrofolate => 5,10-Methylenetetrahydrofolate. 5,10-Methylenetetrahydrofolate + NADP+ <=> 5,10-Methenyltetrahydrofolate + NADPH (R01220, EC 1.5.1.5). Catalysed by methylenetetrahydrofolate dehydrogenase (NADP+) / methenyltetrahydrofolate cyclohydrolase: FCOL_05995.
* 5,10-Methylenetetrahydrofolate => 5-Methyltetrahydrofolate. 5-Methyltetrahydrofolate + NAD+ <=> 5,10-Methylenetetrahydrofolate + NADH + H+ (R07168, EC 1.5.1.54). Catalysed by methylenetetrahydrofolate reductase (NADH): FCOL_03955.
* Oxaloacetate => Phosphoenolpyruvate. ATP + Oxaloacetate <=> ADP + Phosphoenolpyruvate + CO2 (R00341, EC 4.1.1.49). Catalysed by phosphoenolpyruvate carboxykinase (ATP): FCOL_09055.
* (S)-Malate <=> Pyruvate + CO2. (S)-Malate + NADP+ <=> Pyruvate + CO2 + NADPH + H+ (R00216, EC 1.1.1.40). Catalysed by malate dehydrogenase (oxaloacetate-decarboxylating)(NADP+): FCOL_10320.
* D-Ribose 5-phosphate <=> 5-Phospho-alpha-D-ribose 1-diphosphate. ATP + D-Ribose 5-phosphate <=> AMP + 5-Phospho-alpha-D-ribose 1-diphosphate (R01049, EC 2.7.6.1). Catalysed by ribose-phosphate pyrophosphokinase: FCOL_10045, FCOL_12980.
* (Z)-But-2-ene-1,2,3-tricarboxylate <=> (2S,3R)-3-Hydroxybutane-1,2,3-tricarboxylate. (2S,3R)-3-Hydroxybutane-1,2,3-tricarboxylate <=> (Z)-But-2-ene-1,2,3-tricarboxylate + H2O (R04425, EC 4.2.1.99). Catalysed by aconitate hydratase 2 / 2-methylisocitrate dehydratase: FCOL_04650.
* Pyruvate => Acetyl-CoA. Pyruvate + CoA + NAD+ <=> Acetyl-CoA + CO2 + NADH + H+ (R00209, EC 1.2.1.104). Catalysed by pyruvate dehydrogenase E1 component subunit alpha: FCOL_10875; pyruvate dehydrogenase E1 component subunit beta: FCOL_04100; dihydrolipoyl dehydrogenase: FCOL_00910, FCOL_01135; pyruvate dehydrogenase E2 component (dihydrolipoyllysine-residue acetyltransferase): FCOL_10870.
* Crotonoyl-CoA => Butanoyl-CoA. Butanoyl-CoA + NAD+ <=> Crotonoyl-CoA + NADH + H+ (R01171, EC 1.3.1.44). Catalysed by enoyl-[acyl-carrier protein] reductase / trans-2-enoyl-CoA reductase (NAD+): FCOL_07075.
* (S)-3-Hydroxybutanoyl-CoA <=> Acetoacetyl-CoA. (S)-3-Hydroxybutanoyl-CoA + NADP+ <=> Acetoacetyl-CoA + NADPH + H+ (R01976, EC 1.1.1.157). Catalysed by 3-hydroxybutyryl-CoA dehydrogenase: FCOL_07665.
* 2-Oxoglutarate => Succinyl-CoA. 2-Oxoglutarate + CoA + NAD+ <=> Succinyl-CoA + CO2 + NADH + H+ (R08549, EC 1.2.1.105). Catalysed by 2-oxoglutarate dehydrogenase E1 component: sucA; dihydrolipoyl dehydrogenase: FCOL_00910, FCOL_01135; 2-oxoglutarate dehydrogenase E2 component (dihydrolipoamide succinyltransferase): FCOL_09580, FCOL_12100.
* alpha-D-Glucose 6-phosphate <=> beta-D-Fructose 6-phosphate (R02740, EC 5.3.1.9). Catalysed by glucose-6-phosphate isomerase: pgi.
* L-Serine => Ammonia + Pyruvate. L-Serine <=> Pyruvate + Ammonia (R00220, EC 4.3.1.17). Catalysed by L-serine dehydratase: FCOL_00960.

Name of this pathway: Carbon metabolism - Flavobacterium columnare
KEGG pathway fco01200
Class: Pathway map

Carbon metabolism is the most basic aspect of life. This map presents an overall view of central carbon metabolism, where the number of carbons is shown for each compound denoted by a circle, excluding a cofactor (CoA, CoM, THF, or THMPT) that is replaced by an asterisk. The map contains carbon utilization pathways of glycolysis (map00010), pentose phosphate pathway (map00030), and citrate cycle (map00020), and six known carbon fixation pathways (map00710 and map00720) as well as some pathways of methane metabolism (map00680). The six carbon fixation pathways are: (1) reductive pentose phosphate cycle (Calvin cycle) in plants and cyanobacteria that perform oxygenic photosynthesis, (2) reductive citrate cycle in photosynthetic green sulfur bacteria and some chemolithoautotrophs, (3) 3-hydroxypropionate bi-cycle in photosynthetic green nonsulfur bacteria, two variants of 4-hydroxybutyrate pathways in Crenarchaeota called (4) hydroxypropionate-hydroxybutyrate cycle and (5) dicarboxylate-hydroxybutyrate cycle, and (6) reductive acetyl-CoA pathway in methanogenic bacteria.

Modules complete in this genome
* Citrate cycle, first carbon oxidation, oxaloacetate => 2-oxoglutarate (M00010)
* Citrate cycle, second carbon oxidation, 2-oxoglutarate => oxaloacetate (M00011)
* Glycolysis, core module involving three-carbon compounds (M00002)
* PRPP biosynthesis, ribose-5P => PRPP (M00005)
* Citrate cycle (TCA cycle, Krebs cycle) (M00009)
* Glycine cleavage system (M00621)
* Pyruvate oxidation, pyruvate => acetyl-CoA (M00307)
